Shewanella_baltica_S4_bc04_testmultiplegenomes (TheMEMOLab/SalmonMicrobialGenomeAtlas_SMGA): Exchange and demand reactions
Organism: Shewanella baltica
5 reactions.

Boundary reactions, cytosol, both ways: S-Adenosyl-4-methylthio-2-oxobutanoate.

Boundary reactions, extracellular space, both ways: Methane; Enterochelin; Fe-enterobactin; Tungstate.